One subsystem of Lactobacillus plantarum strain FBR6 (Tjmoutinho/Lactobacillus), a genome-scale metabolic model of Lactiplantibacillus plantarum: 5 reactions and 6 genes.
The model file names no subsystems; reactions are grouped by the subsystem or pathway that their identifiers have in BiGG, VMH, KEGG or MetaCyc, so a group may be only a fragment of its pathway.

1. dTDPglucose 4,6-hydro-lyase, EC 4.2.1.46
   dTDPglucose => H2O + dTDP-4-oxo-6-deoxy-D-glucose  (cytosol)
   Genes: 1590_._198_._peg_._2927

2. 1D-myo-Inositol 3-phosphate phosphohydrolase, EC 3.1.3.25
   H2O + Inositol 3-phosphate => Phosphate + L-Inositol  (cytosol)
   Genes: 1590_._198_._peg_._3168

3. myo-Inositol:NAD+ 2-oxidoreductase, EC 1.1.1.18
   NAD + L-Inositol <=> NADH + H+ + 2-Inosose  (cytosol)
   Genes: 1590_._198_._peg_._1935

4. ATP:streptomycin 6-phosphotransferase, EC 2.7.1.72
   ATP + Streptomycin <=> ADP + Streptomycin 6-phosphate  (cytosol)
   Genes: 1590_._198_._peg_._2281 or 1590_._198_._peg_._925

5. ATP:D-glucose 6-phosphotransferase, EC 2.7.1.1, 2.7.1.2
   ATP + D-Glucose <=> ADP + H+ + D-glucose-6-phosphate  (cytosol)
   Genes: 1590_._198_._peg_._433

Subsystem: Streptomycin biosynthesis